Methylglyoxal Metabolism in an organism or community that the file does not name
Subsystem of ModelinRefCondition_2ahhmp_c (bgoli/cbmpy-dev), a genome-scale metabolic model of an organism or community that the file does not name. It holds 3 reactions.
The model file names no subsystems; reactions are grouped by the subsystem or pathway that their identifiers have in BiGG, VMH, KEGG or MetaCyc, so a group may be only a fragment of its pathway.

reaction | equation | compartment | EC | gene rule | PMID
MGSA: methylglyoxal synthase | Dihydroxyacetone phosphate => Phosphate + Methylglyoxal | cytosol | 4.2.3.3 | - | -
LGTHL: lactoylglutathione lyase | Reduced glutathione + Methylglyoxal <=> (R)-S-Lactoylglutathione | cytosol | 4.4.1.5 | - | -
GLYOX: hydroxyacylglutathione hydrolase | H2O + (R)-S-Lactoylglutathione => H+ + Reduced glutathione + D-Lactate | cytosol | 3.1.2.6 | - | -